One subsystem of Path2Models BMID000000141271, a genome-scale metabolic model of Mycoplasma bovis (strain ATCC 25523 / PG45): 1 reaction and 1 gene.
The model assigns no subsystems; reactions are grouped by the KEGG pathway of their KEGG reaction, so a group may be only a fragment of its pathway. Arrows are two-way because the pipeline did not curate directions.

1. sedoheptulose-7-phosphate:D-glyceraldehyde-3-phosphate glycolaldehydetransferase, EC 2.2.1.-, 2.2.1.1
   sedoheptulose 7-phosphate(2-) + 1-deoxy-1-imino-D-erythrose 4-phosphate <=> 3-amino-3-deoxy-D-fructose 6-phosphate + D-ribose 5-phosphate  (intracellular)
   Genes: MBOVPG45_RS03215 [MBOVPG45_0650]

Subsystem: Biosynthesis of ansamycins